One subsystem of Path2Models BMID000000141489, a genome-scale metabolic model of Paenibacillus mucilaginosus 3016: 23 reactions and 29 genes.
The model assigns no subsystems; reactions are grouped by the KEGG pathway of their KEGG reaction, so a group may be only a fragment of its pathway. Arrows are two-way because the pipeline did not curate directions.

reaction | equation | compartment | EC | gene rule | PMID
oxalosuccinate carboxy-lyase (2-oxoglutarate-forming) | H(+) + oxalatosuccinate(3-) <=> CO(2) + 2-oxoglutarate | intracellular | 1.1.1.41, 1.1.1.42, 4.1.1.- | PM3016_1601 | -
2-oxoglutarate:ferredoxin oxidoreductase (decarboxylating) | 2 H(+) + CO(2) + 2 reduced ferredoxin + succinyl-CoA(5-) <=> CoA + 2 oxidized ferredoxin + 2-oxoglutarate | intracellular | 1.2.7.3 | PM3016_5071 or PM3016_5072 or PM3016_2937 or PM3016_5959 | -
Isocitrate:NAD+ oxidoreductase (decarboxylating) | NAD(+) + isocitrate(3-) <=> NADH(2-) + CO(2) + 2-oxoglutarate | intracellular | 1.1.1.286, 1.1.1.41 | PM3016_1601 | -
R00621 | 2 H(+) + 2-oxoglutarate + Thiamine diphosphate <=> CO(2) + 3-Carboxy-1-hydroxypropyl-ThPP | intracellular | 1.2.4.2 | PM3016_2937 or PM3016_5071 or PM3016_5072 or PM3016_5959 | -
R03316 | [Dihydrolipoyllysine-residue succinyltransferase] S-succinyldihydrolipoyllysine + Thiamine diphosphate <=> 3-Carboxy-1-hydroxypropyl-ThPP + Enzyme N6-(lipoyl)lysine | intracellular | 1.2.4.2 | PM3016_2937 or PM3016_5071 or PM3016_5072 or PM3016_5959 | -
R03270 | H(+) + [Dihydrolipoyllysine-residue acetyltransferase] S-acetyldihydrolipoyllysine + Thiamine diphosphate <=> 2-Hydroxyethyl-ThPP + Enzyme N6-(lipoyl)lysine | intracellular | 1.2.4.1 | PM3016_5961 or PM3016_5962 or PM3016_2937 or PM3016_5959 or PM3016_5960 or PM3016_3470 or PM3016_3471 | -
pyruvate:thiamin diphosphate acetaldehydetransferase (decarboxylating) | H(+) + H(+) + pyruvate + Thiamine diphosphate <=> CO(2) + 2-Hydroxyethyl-ThPP | intracellular | 1.2.4.1, 2.2.1.6, 4.1.1.1 | PM3016_5961 or PM3016_5962 or PM3016_2718 or PM3016_642 or PM3016_643 or PM3016_2937 or PM3016_5959 or PM3016_5960 or PM3016_3470 or PM3016_3471 | -
ATP:oxaloacetate carboxy-lyase (transphosphorylating;phosphoenolpyruvate-forming) | CO(2) + ADP + phosphoenolpyruvate <=> ATP + oxaloacetate | intracellular | 4.1.1.49 | PM3016_2703 or PM3016_7022 | -
acetyl-CoA:oxaloacetate C-acetyltransferase (thioester-hydrolysing) | H2O + acetyl-CoA(4-) + oxaloacetate <=> H(+) + CoA + citrate | intracellular | 2.3.3.1, 2.3.3.3, 4.1.3.7 | PM3016_1600 or PM3016_3623 | -
acetyl-CoA:oxaloacetate C-acetyltransferase [(pro-S)-carboxymethyl-forming, ADP-phosphorylating] | CoA + citrate + ATP <=> acetyl-CoA(4-) + oxaloacetate + ADP + phosphate | intracellular | 2.3.3.8, 4.1.3.6 | PM3016_1600 or PM3016_3623 | -
acetyl-CoA:enzyme N6-(dihydrolipoyl)lysine S-acetyltransferase | dihydrolipoylprotein + acetyl-CoA(4-) <=> CoA + [Dihydrolipoyllysine-residue acetyltransferase] S-acetyldihydrolipoyllysine | intracellular | 2.3.1.12 | PM3016_5960 or PM3016_2937 or PM3016_5959 or PM3016_5961 or PM3016_5962 or PM3016_3470 or PM3016_3471 | -
pyruvate:ferredoxin 2-oxidoreductase (CoA-acetylating) | H(+) + CO(2) + reduced ferredoxin + acetyl-CoA(4-) <=> CoA + oxidized ferredoxin + pyruvate | intracellular | 1.2.7.-, 1.2.7.1 | PM3016_3470 or PM3016_3471 or PM3016_1721 or PM3016_2937 or PM3016_5959 or PM3016_5960 or PM3016_5961 or PM3016_5962 | -
(S)-malate:NAD+ oxidoreductase | H(+) + NADH(2-) + oxaloacetate <=> NAD(+) + (S)-malate | intracellular | 1.1.1.299, 1.1.1.37, 1.1.1.38 | PM3016_1603 | -
(S)-malate hydro-lyase (fumarate-forming) | H2O + fumarate(2-) <=> (S)-malate | intracellular | 4.2.1.2 | PM3016_1607 or PM3016_3269 | -
enzyme N6-(dihydrolipoyl)lysine:NAD+ oxidoreductase | H(+) + NADH(2-) + Enzyme N6-(lipoyl)lysine <=> dihydrolipoylprotein + NAD(+) | intracellular | 1.8.1.4 | PM3016_2937 or PM3016_5959 or PM3016_5071 or PM3016_5072 or PM3016_2938 or PM3016_2939 or PM3016_2940 or PM3016_5960 or PM3016_5961 or PM3016_5962 or PM3016_3470 or PM3016_3471 | -
succinyl-CoA:enzyme N6-(dihydrolipoyl)lysine S-succinyltransferase | dihydrolipoylprotein + succinyl-CoA(5-) <=> CoA + [Dihydrolipoyllysine-residue succinyltransferase] S-succinyldihydrolipoyllysine | intracellular | 2.3.1.61 | PM3016_2937 or PM3016_5071 or PM3016_5072 or PM3016_5959 | -
GTP:oxaloacetate carboxy-lyase (adding GTP;phosphoenolpyruvate-forming) | H(+) + oxaloacetate + GTP <=> CO(2) + GDP(2-) + phosphoenolpyruvate | intracellular | 4.1.1.32 | PM3016_2703 or PM3016_7022 | -
ITP:oxaloacetate carboxy-lyase (adding ITP; phosphoenolpyruvate-forming) | H(+) + CO(2) + phosphoenolpyruvate + IDP <=> ITP(3-) + oxaloacetate | intracellular | 4.1.1.32, 4.1.1.49 | PM3016_2703 or PM3016_7022 | -
Succinate:CoA ligase (IDP-forming) | H(+) + phosphate + IDP + succinyl-CoA(5-) <=> CoA + succinate(2-) + ITP(3-) | intracellular | 6.2.1.4 | PM3016_5172 or PM3016_5173 | -
Succinate:CoA ligase (ADP-forming) | ADP + phosphate + succinyl-CoA(5-) <=> CoA + succinate(2-) + ATP | intracellular | 6.2.1.4, 6.2.1.5 | PM3016_5172 or PM3016_5173 | -
Succinate:CoA ligase (GDP-forming) | H(+) + CoA + succinate(2-) + GTP <=> GDP(2-) + phosphate + succinyl-CoA(5-) | intracellular | 6.2.1.4 | PM3016_5172 or PM3016_5173 | -
Succinate:ubiquinone oxidoreductase | succinate(2-) + Ubiquinone <=> Ubiquinol + fumarate(2-) | intracellular | 1.3.5.1 | PM3016_1152 or PM3016_1153 or PM3016_1154 | -
Isocitrate:NADP+ oxidoreductase | H(+) + oxalatosuccinate(3-) + NADPH <=> NADP(+) + isocitrate(3-) | intracellular | 1.1.1.42 | PM3016_1601 | -

Subsystem: Citrate cycle (TCA cycle)